One subsystem of Anaplasma marginale str. St. Maries SEED model (ModelSEED/ProjectNotebooks), a genome-scale metabolic model of Anaplasma marginale str. St. Maries: 4 reactions and 6 genes.

1. L-Glutamate:NAD+ oxidoreductase (deaminating), EC 1.4.1.2
   H2O + NAD + L-Glutamate <-> NADH + NH3 + 2-Oxoglutarate + H+  (cytosol)
   Genes: peg.502

2. L-Aspartate:2-oxoglutarate aminotransferase, EC 2.6.1.1
   2-Oxoglutarate + L-Aspartate <-> L-Glutamate + Oxaloacetate  (cytosol)
   Genes: peg.558 and peg.559

3. L-Glutamate:NADP+ oxidoreductase (transaminating), EC 1.4.1.13
   NADP + 2 L-Glutamate <-> NADPH + 2-Oxoglutarate + L-Glutamine + H+  (cytosol)
   Genes: peg.494

4. L-Glutamate:ammonia ligase (ADP-forming), EC 6.3.1.2
   ATP + NH3 + L-Glutamate -> ADP + Phosphate + L-Glutamine + H+  (cytosol)
   Genes: peg.302 or peg.855

Genes: peg.502, peg.558, peg.559, peg.494, peg.302, peg.855

Subsystem: Glutamine, Glutamate, Aspartate and Asparagine Biosynthesis